EMBL GEMs Enterorhabdus mucosicola DSM 19490: Exchange and demand reactions
Organism: Enterorhabdus mucosicola DSM 19490
112 reactions.

Boundary reactions, extracellular space, both ways: (S)-Propane-1,2-diol; H2O; H+; 2-Phosphoglycolate; L-Leucine; L-alanine-D-glutamate-meso-2,6-diaminoheptanedioate; 4-Aminobenzoate; L-Alanine; Chloride; L-alanine-D-glutamate-meso-2,6-diaminoheptanedioate-D-alanine; 5-Methylthio-D-ribose; L-Arabinose; 4-Aminobutanoate; Acetaldehyde; Phosphate; R Acetoin; Ammonium; Adenine; Agmatine; 2-Oxoglutarate; L-Malate; D-Alanyl-D-alanine; L-Asparagine; L-Cysteine; D-Alanine; L-Glutamine; Glycine; L-Serine; L-Threonine; L-Arginine; Cys-Gly; N-Acetyl-D-glucosamine(anhydrous)N-Acetylmuramic acid; Fe3+; Ornithine; L-Aspartate; Potassium; L-Proline; Benzoate; Calcium; Citrate; Magnesium; Mn2+; Co2+; Zinc; Succinate; Formate; Oxalate; CO2; L-Carnitine; Cytosine; Crotonobetaine; Cu2+; O2; L-Glutamate; Diacetyl; Decanoate (n-C10:0); Outer Membrane Cytochrome c type oxidized (low potential); Outer Membrane Cytochrome c type reduced 1(low potential); Fe2+; Enterochelin; Fe-enterobactin; D-Fructose; Fumarate; Glycerophosphoglycerol; D-Galactose; D-Glucuronate; D-Glyceraldehyde; Glycine betaine; Glycolate; Guanine; Hydrogen sulfide; 4-Hydroxyphenylacetate; Hypoxanthine; Hexanoate (n-C6:0); L-Isoleucine; Myo-Inositol; L-Lactate; D-Mannose 6-phosphate; Two linked disacharide pentapeptide murein units (uncrosslinked, middle of chain); Two disacharide linked murein units, pentapeptide crosslinked tetrapeptide (A2pm->D-ala) (middle of chain); Two disacharide linked murein units, pentapeptide corsslinked tripeptide (A2pm->A2pm) (middle of chain); Three linked disacharide pentapeptide murein units (uncrosslinked, middle of chain); Three disacharide linked murein units (pentapeptide crosslinked tetrapeptide (A2pm->D-ala) tetrapeptide corsslinked tetrapeptide (A2pm->D-ala)) (middle of chain); Molybdate; Undecaprenyl-diphospho-N-acetylmuramoyl-(N-acetylglucosamine)-L-ala-D-glu-meso-2,6-diaminopimeloyl-D-ala-D-ala; Undecaprenyl diphosphate; Nicotinate; Nitrite; Undecaprenyl diphosphate galactose-rhamnose-mannose-abequose-acetyl; Octanoate (n-C8:0); Phenylacetaldehyde; (R)-Pantothenate; Propionate (n-C3:0); Putrescine; Pyridoxamine; Pyridoxine; Sulfate; Urate; L-Tryptophan; L-Valine; Urea; L-Rhamnose; Salmochelin-S4-Fe-III; Salmochelin-S4; D-Sorbitol; Sulfite; Sulfur; Thymine; Undecaprenyl phosphate; Uracil.

Boundary reactions, cytosol, leaves the system: 4-Hydroxy-benzyl alcohol; Bis-molybdopterin guanine dinucleotide.